A KEGG organism pathway
Organism: Francisella tularensis subsp. holarctica FTNF002-00 (Prokaryotes > Bacteria > other Gammaproteobacteria > Francisella)
Projected from a reference pathway through KEGG orthologs, so not all of it need apply to this organism.

## Genes
  FTA_1832: NUDIX domain, hydrolase family protein [K08311; EC 3.6.1.-]
  FTA_0757: Ribonuclease, rne/rng family [K08300; EC 3.1.26.12]
  eno (FTA_1611): phosphopyruvate hydratase [K01689; EC 4.2.1.11]
  FTA_1621: putative polyribonucleotide nucleotidyltransferase [K00962; EC 2.7.7.8]
  FTA_1324: DEAD/DEAH box helicase family protein [K11927; EC 5.6.2.7]
  rnr (FTA_0589): ribonuclease R [K12573; EC 3.1.13.1]
  FTA_1479: DEAD/DEAH box helicase domain protein [K05592; EC 5.6.2.7]
  rho (FTA_0645): transcription termination factor [K03628]
  dnaK (FTA_1257): chaperone protein DnaK [K04043]
  groL (FTA_1816): chaperonin GroL [K04077; EC 5.6.1.7]
  FTA_0949: RNA chaperone [K03666]
  FTA_0577: polyphosphate kinase 2 [K22468; EC 2.7.4.34]

This pathway is RNA degradation - Francisella tularensis subsp. holarctica FTNF002-00.
KEGG pathway fta03018
Class: Genetic Information Processing > Folding, sorting and degradation
